One subsystem of AGORA2 Escherichia coli ABU 83972, a genome-scale metabolic model of Escherichia coli ABU 83972, version 2.01: 31 reactions and 50 genes.

1. 5-dehydro-D-gluconate reductase, EC 1.1.1.69
   5-Dehydro-D-gluconate + H+ + NADPH ⇌ D-gluconate + NADP+  (cytosol)
   Genes: ECABU_RS24315 or (WP_000345753.1 or WP_000998695.1)
   MetaNetX MNXR7181

2. Gluconate dehydratase, EC 4.2.1.39
   D-gluconate → 2-Dehydro-3-deoxy-D-gluconate + H2O  (cytosol)
   Genes: WP_001273940.1
   MetaNetX MNXR7637

3. gluconokinase, EC 2.7.1.12
   ATP + D-gluconate → 6-Phospho-D-gluconate + ADP + H+  (cytosol)
   Genes: (WP_000108320.1 or ECABU_RS24325 or ECABU_RS19460) or (WP_000108320.1 or ECABU_RS24325 or ECABU_RS19460)
   Rhea 19436; KEGG R01737; MetaNetX MNXR100390

4. 6-phosphogluconate dehydratase, EC 4.2.1.12
   6-Phospho-D-gluconate → 2-Dehydro-3-deoxy-D-gluconate 6-phosphate + H2O  (cytosol)
   Genes: 655817.3.2209_2.peg
   MetaNetX MNXR1874

5. 2-dehydro-3-deoxy-phosphogluconate aldolase, EC 4.1.2.14
   2-Dehydro-3-deoxy-D-gluconate 6-phosphate → Glyceraldehyde 3-phosphate + Pyruvate  (cytosol)

6. 2-Deoxy-D-ribose-5-phosphate acetaldehyde-lyase, EC 4.1.2.4
   2-deoxy-D-ribose 5-phosphate(2-) ⇌ Acetaldehyde + Glyceraldehyde 3-phosphate  (cytosol)
   Genes: ECABU_RS25265
   MetaNetX MNXR50871

7. Transaldolase, EC 2.2.1.2
   Glyceraldehyde 3-phosphate + Sedoheptulose 7-phosphate ⇌ D-Erythrose 4-phosphate + D-Fructose 6-phosphate  (cytosol)
   Genes: 655817.3.2892_41.peg or 655817.3.9_41.peg
   KEGG R01827; MetaNetX MNXR104715

8. Sedoheptulose 1,7-bisphosphate D-glyceraldehyde-3-phosphate-lyase, EC 4.1.2.13
   Sedoheptulose 1,7-bisphosphate ⇌ Dihydroxyacetone phosphate + D-Erythrose 4-phosphate  (cytosol)
   Genes: ECABU_RS16165 or ECABU_RS12305 or WP_000440772.1
   MetaNetX MNXR2186

9. Transketolase, EC 2.2.1.1
   D-Erythrose 4-phosphate + D-xylulose 5-phosphate(2-) ⇌ D-Fructose 6-phosphate + Glyceraldehyde 3-phosphate  (cytosol)
   Genes: 655817.3.2893_42.peg or 655817.3.3348_42.peg or 655817.3.4507_42.peg
   KEGG R01830; MetaNetX MNXR104869

10. D-xylulose-5-phosphate:thiamin diphosphate glycolaldehydetransferase
   H+ + Thiamine diphosphate + D-xylulose 5-phosphate(2-) ⇌ alpha,beta-Dihydroxyethyl-ThDP + Glyceraldehyde 3-phosphate  (cytosol)
   Genes: WP_000006816.1

11. Transketolase, EC 2.2.1.1
   alpha-D-Ribose 5-phosphate + D-xylulose 5-phosphate(2-) ⇌ Glyceraldehyde 3-phosphate + Sedoheptulose 7-phosphate  (cytosol)
   Genes: 655817.3.2893_42.peg or 655817.3.3348_42.peg or 655817.3.4507_42.peg
   MetaNetX MNXR104868

12. ATPSedoheptulose 7-phosphate 1-phosphotransferase, EC 2.7.1.11
   ATP + Sedoheptulose 7-phosphate → ADP + H+ + Sedoheptulose 1,7-bisphosphate  (cytosol)
   Genes: ECABU_RS22300
   MetaNetX MNXR4174

13. Phosphogluconate Dehydrogenase, EC 1.1.1.351, 1.1.1.44
   6-Phospho-D-gluconate + NADP+ → CO2 + NADPH + D-ribulose 5-phosphate(2-)  (cytosol)
   Genes: 655817.3.2465_18.peg
   Rhea 10119; KEGG R01528; MetaNetX MNXR100389

14. Ribulose 5-Phosphate 3-Epimerase, EC 5.1.3.1
   D-ribulose 5-phosphate(2-) ⇌ D-xylulose 5-phosphate(2-)  (cytosol)
   Genes: (WP_000816280.1 or ECABU_RS19145) or (WP_001100810.1 or ECABU_RS12020)
   KEGG R01529; MetaNetX MNXR104083

15. Ribose-5-Phosphate Isomerase, EC 5.3.1.6
   alpha-D-Ribose 5-phosphate ⇌ D-ribulose 5-phosphate(2-)  (cytosol)
   Genes: 655817.3.4839_40.peg
   MetaNetX MNXR104084

16. Deoxyribokinase, EC 2.7.1.15
   ATP + 2-deoxy-D-ribose → 2-deoxy-D-ribose 5-phosphate(2-) + ADP + H+  (cytosol)
   Genes: WP_000350265.1 or ECABU_RS21355 or ECABU_RS01480 or WP_001361088.1 or WP_000196712.1
   Rhea 30874; KEGG R02750; MetaNetX MNXR97781

17. 2-Deoxy-D-Ribose 1-Phosphate 1, 5-Phosphomutase Ec:5.4.2.7
   2-Deoxy-D-ribose 1-phosphate ⇌ 2-deoxy-D-ribose 5-phosphate(2-)  (cytosol)
   Genes: (WP_000090645.1 or WP_000816471.1 or ECABU_RS25275) or ECABU_RS23690
   MetaNetX MNXR4396

18. glucose 6-phosphate dehydrogenase
   D-Glucose 6-phosphate + NADP+ → 6-phospho-D-glucono-1,5-lactone + H+ + NADPH  (cytosol)
   Genes: WP_000301727.1 or ECABU_RS10715

19. 6-Phosphogluconolactonase, EC 3.1.1.31
   6-phospho-D-glucono-1,5-lactone + H2O → 6-Phospho-D-gluconate + H+  (cytosol)
   Genes: 655817.3.848_32.peg
   Rhea 12559; KEGG R02035; MetaNetX MNXR102539

20. Glucose dehydrogenase (ubiquinone-8 as acceptor), periplasmatic
   D-glucose [periplasm] + H2O [periplasm] + Ubiquinone-8 [cytosol] → D-gluconate [periplasm] + H+ [periplasm] + Ubiquinol-8 [cytosol]

21. beta-D-Glucose:quinone 1-oxoreductase (menaquinone)
   beta D-glucose + Menaquinone 8 ⇌ Gluconolactone + Menaquinol 8  (cytosol)
   Genes: 655817.3.148_17.peg

22. beta-D-Glucose:quinone 1-oxoreductase (ubiquinone), irreversible
   beta D-glucose + Ubiquinone-8 → Gluconolactone + Ubiquinol-8  (cytosol)
   Genes: 655817.3.148_17.peg

23. ATP:Sedoheptulose 1-Phosphotransferase, EC 2.7.1.3
   Sedoheptulose + ATP ⇌ Sedoheptulose 1-phosphate + ADP + H+  (cytosol)
   Genes: ECABU_RS22640
   KEGG R03819

24. L-idonate 5-dehydrogenase, EC 1.1.1.264
   5-Dehydro-D-gluconate + H+ + NADH ⇌ L-Idonate + NAD+  (cytosol)
   Genes: (ECABU_RS24320 or WP_001197423.1) or (WP_001197423.1 or ECABU_RS24320)
   MetaNetX MNXR21918

25. L-indonate 5-dehydrogenase (NADP), EC 1.1.1.264
   5-Dehydro-D-gluconate + H+ + NADPH → L-Idonate + NADP+  (cytosol)
   Genes: (WP_001197423.1 or ECABU_RS24320) or (WP_001197423.1 or ECABU_RS24320)
   MetaNetX MNXR6719

26. Phosphopentomutase, EC 5.4.2.-, 5.4.2.2, 5.4.2.7
   alpha-D-Ribose 1-phosphate ⇌ alpha-D-Ribose 5-phosphate  (cytosol)
   Genes: (WP_000090645.1 or WP_000816471.1 or ECABU_RS25275) or (WP_000775772.1 or ECABU_RS08115) or ECABU_RS23690
   MetaNetX MNXR103115

27. Phosphoribosylpyrophosphate Synthetase, EC 2.7.6.1
   ATP + alpha-D-Ribose 5-phosphate ⇌ AMP + H+ + 5-Phospho-alpha-D-ribose 1-diphosphate  (cytosol)
   Genes: WP_001298109.1 or ECABU_RS07505
   MetaNetX MNXR103215

28. Ribokinase, EC 2.7.1.15
   ATP + D-ribose → ADP + H+ + alpha-D-Ribose 5-phosphate  (cytosol)
   Genes: WP_000350265.1 or ECABU_RS01480 or ECABU_RS21355 or WP_000196712.1 or WP_001361088.1
   MetaNetX MNXR103431

29. D-Ribulokinase, EC 2.7.1.47
   ATP + D-ribulose → ADP + H+ + D-ribulose 5-phosphate(2-)  (cytosol)
   Genes: (WP_000951859.1 or ECABU_RS00340) or (ECABU_RS12340 or WP_001195613.1)

30. L-ribulokinase (L-ribulose), EC 2.7.1.16
   ATP + L-Ribulose → ADP + H+ + L-Ribulose 5-phosphate  (cytosol)
   Genes: WP_000951859.1 or ECABU_RS00340
   MetaNetX MNXR5448

31. Xylulokinase, EC 2.7.1.17
   ATP + D-xylulose → ADP + H+ + D-xylulose 5-phosphate(2-)  (cytosol)
   Genes: ECABU_RS20175
   KEGG R01639; MetaNetX MNXR105255

Genes: ECABU_RS24315, WP_000345753.1, WP_000998695.1, WP_000350265.1, ECABU_RS21355, ECABU_RS01480, WP_001361088.1, WP_000196712.1, ECABU_RS25265, 655817.3.2209_2.peg, ECABU_RS16165, ECABU_RS12305, WP_000440772.1, WP_000301727.1, ECABU_RS10715, WP_001273940.1, 655817.3.2465_18.peg, WP_000108320.1, ECABU_RS24325, ECABU_RS19460, 655817.3.148_17.peg, ECABU_RS22640, ECABU_RS24320, WP_001197423.1, ECABU_RS22300, 655817.3.848_32.peg, WP_000090645.1, WP_000816471.1, ECABU_RS25275, WP_000775772.1, ECABU_RS08115, ECABU_RS23690, WP_001298109.1, ECABU_RS07505, WP_000951859.1, ECABU_RS00340, ECABU_RS12340, WP_001195613.1, WP_000816280.1, ECABU_RS19145, WP_001100810.1, ECABU_RS12020, 655817.3.4839_40.peg, 655817.3.2892_41.peg, 655817.3.9_41.peg, WP_000006816.1, 655817.3.2893_42.peg, 655817.3.3348_42.peg, 655817.3.4507_42.peg, ECABU_RS20175

Subsystem: Pentose phosphate pathway